Cardiolipin Biosynthesis CL(10:0/16:1(9Z)/20:1(11Z)/24:0) (SMP0004780, PW005578)

Organism: Saccharomyces cerevisiae
Category: Metabolic

Summary:
The biosynthesis of cardiolipin (CL) begins in the endoplasmic reticulum. Glycerone phosphate interacts with an NADPH resulting in the release of NADP and glycerol 3-phosphate. Glycerol 3-phosphate reacts with glycerol-3-phosphate O-acyltransferase resulting in the release of 1-acyl-sn-glycerol 3-phosphate (lysophosphatidic acid or LysoPA). The resulting compound reacts with an acyl-CoA via lysophosphatidate acyltransferase, resulting in the release of a phosphatidic acid (PA or 1,2-diacyl-sn-glycerol 3-phosphate). Phosphatidic acid is transported to the mitochondrial outer membrane. Once in, it gets transported into the mitochondrial inner membrane. The phosphatidic acid reacts with cytidine triphosphate through a phosphatidate cytidyltransferase resulting in the release of a CDP-diacylglycerol (CDP-DG). The resulting compound reacts with a glycerol 3-phosphate through a CDP-diacylglycerol-glycerol-3-phosphate 3-phosphatidyltransferase resulting in the release of cytidine monophosphate and phosphatidylglycerophosphate (PGP). PGP reacts with phosphatidylglycerophosphatase GEP4 resulting in the release of phosphatidylglycerol (PG). PG reacts with a CDP-DG through a cardiolipin synthase resulting in the release of CL and cytidine monophosphate. Cardiolipin remodelling begins with the removal of an acyl chain to form 1-monolysocardiolipin (1-MLCL) via the lipase Cld1p. This is followed by the enzyme Taz1p transferring an acyl chain from a phospholipid (e.g. phosphatidylcholine) to reform cardiolipin.

Proteins:
Glycerol-3-phosphate O-acyltransferase 2 (GPT2, P36148); Glycerol-3-phosphate O-acyltransferase 1 (SCT1, P32784); acyl-CoA:lyso-phospholipid acyltransferase (ALE1, Q08548); Probable 1-acyl-sn-glycerol-3-phosphate acyltransferase (SLC1, P33333); Lipase 4 (TGL4, P36165); Lysophosphatidic acid:oleoyl-CoA acyltransferase 1 (LOA1, Q06508); Lipase 5 (TGL5, Q12043); CDP-diacylglycerol--glycerol-3-phosphate 3-phosphatidyltransferase (PGS1, P25578); Phosphatidate cytidylyltransferase, mitochondrial (TAM41, P53230); Phosphatidylglycerophosphatase GEP4, mitochondrial (GEP4, P38812); Protein UPS1, mitochondrial (UPS1, Q05776); Mitochondrial distribution and morphology protein 34 (MDM34, P53083); Phosphatidate cytidylyltransferase (CDS1, P38221); Mitochondrial distribution and morphology protein 35 (MDM35, O60200); Maintenance of mitochondrial morphology protein 1 (MMM1, P41800); Mitochondrial distribution and morphology protein 10 (MDM10, P18409); Mitochondrial distribution and morphology protein 12 (MDM12, Q92328); Cardiolipin synthase (CMP-forming) (CRD1, Q07560); lipase Cldp1 (CENPK1137D_3078, N1P9W4); transacylase Taz1p (CENPK1137D_1833, N1NWI7)

Metabolites:
(2E)-Hexadecenoyl-CoA; 1-MLCL(0:0/16:0/16:0/16:0); 1-palmitoylglycerol 3-phosphate; 2-MLCL(10:0/16:1(9Z)/20:1(11Z)/0:0); CDP-DG(10:0/16:1(9Z)); CDP-DG(20:1(11Z)/24:0); CL(10:0/16:1(9Z)/20:1(11Z)/24:0); Coenzyme A; Cytidine monophosphate; Cytidine triphosphate; Glycerol 3-phosphate; Glycerone phosphate; Hydrogen Ion; NADP; NADPH; PA(10:0/16:1(9Z)); PG(16:0/16:0); PGP(16:0/16:0); Palmityl-CoA; Phosphate; Pyrophosphate; Water

Reactions and transport:
1. Hydrogen Ion + Glycerone phosphate + NADPH => NADP + Glycerol 3-phosphate
2. (2E)-Hexadecenoyl-CoA + Glycerol 3-phosphate => Coenzyme A + 1-palmitoylglycerol 3-phosphate; catalyst: Glycerol-3-phosphate O-acyltransferase (GPT2, SCT1)
3. Palmityl-CoA + 1-palmitoylglycerol 3-phosphate => Coenzyme A + PA(10:0/16:1(9Z)); catalyst: oleoyl-CoA: lysophosphatidate acyltransferase (LOA1, ALE1, TGL4, SLC1, TGL5)
4. Transport: PA(10:0/16:1(9Z)) [Mitochondrial Outer Membrane] => PA(10:0/16:1(9Z)) [Inner Membrane]; transporter: Ups1/Mdm35p heterodimer (UPS1, MDM35)
5. Transport: PA(10:0/16:1(9Z)) [Endoplasmic Reticulum] => PA(10:0/16:1(9Z)) [Mitochondrial Outer Membrane]; transporter: ERMES COMPLEX (MMM1, MDM12, MDM10, MDM34)
6. PA(10:0/16:1(9Z)) + Cytidine triphosphate + Hydrogen Ion => CDP-DG(10:0/16:1(9Z)) + Pyrophosphate; catalyst: Phosphatidate cytidylyltransferase (CDS1, TAM41); EC 2.7.7.41
7. CDP-DG(10:0/16:1(9Z)) + Glycerol 3-phosphate => Cytidine monophosphate + PGP(16:0/16:0) + Hydrogen Ion; catalyst: CDP-diacylglycerol--glycerol-3-phosphate 3-phosphatidyltransferase (PGS1); EC 2.7.8.5
8. Water + PGP(16:0/16:0) => PG(16:0/16:0) + Phosphate; catalyst: Phosphatidylglycerophosphatase GEP4, mitochondrial (GEP4); EC 3.1.3.27
9. PG(16:0/16:0) + CDP-DG(20:1(11Z)/24:0) => Cytidine monophosphate + CL(10:0/16:1(9Z)/20:1(11Z)/24:0) + Hydrogen Ion; catalyst: Cardiolipin synthase (CMP-forming) (CRD1); EC 2.7.8.41
10. CL(10:0/16:1(9Z)/20:1(11Z)/24:0) => CL(10:0/16:1(9Z)/20:1(11Z)/24:0) (the change is not specified)
11. CL(10:0/16:1(9Z)/20:1(11Z)/24:0) => 1-MLCL(0:0/16:0/16:0/16:0); catalyst: lipase Cldp1 (CENPK1137D_3078)
12. 1-MLCL(0:0/16:0/16:0/16:0) => 2-MLCL(10:0/16:1(9Z)/20:1(11Z)/0:0)
13. 2-MLCL(10:0/16:1(9Z)/20:1(11Z)/0:0) => 2-MLCL(10:0/16:1(9Z)/20:1(11Z)/0:0) (the change is not specified)
14. 2-MLCL(10:0/16:1(9Z)/20:1(11Z)/0:0) => CL(10:0/16:1(9Z)/20:1(11Z)/24:0); catalyst: transacylase Taz1p (CENPK1137D_1833)